One subsystem of The modle of strain K12 (y1zh2/the-GEM-of-Kosakonia), a genome-scale metabolic model of an organism or community that the file does not name: 6 reactions and 2 genes.
The model file names no subsystems; reactions are grouped by the subsystem or pathway that their identifiers have in BiGG, VMH, KEGG or MetaCyc, so a group may be only a fragment of its pathway.

1. 3-oxoadipate enol-lactone hydrolase, EC 3.1.1.24
   5-Oxo-4,5-dihydrofuran-2-acetate + H2O => 3-Oxoadipate + H+  (cytosol)
   Genes: orf02472

2. 3-oxoadipate CoA-transferase, EC 2.8.3.6
   3-Oxoadipate + Succinyl-CoA => 3-Oxoadipyl-CoA + Succinate  (cytosol)

3. VanillinNAD oxidoreductase, EC 1.2.1.67
   H2O + NAD+ + Vanillin => 2 H+ + NADH + Vanillate  (cytosol)

4. Vanillateoxygen oxidoreductase  demethylating, EC 1.14.13.82
   H+ + NADH + O2 + Vanillate => 3,4-Dihydroxybenzoate + Formaldehyde + H2O + NAD+  (cytosol)
   Genes: orf01425

5. Protocatechuate 3 4 dioxygenase, EC 1.13.11.3
   3,4-Dihydroxybenzoate + O2 => Cis,cis-Butadiene-1,2,4-tricarboxylate + 2 H+  (cytosol)

6. 3 carboxy cis cis muconate cycloisomerase, EC 5.5.1.2
   Cis,cis-Butadiene-1,2,4-tricarboxylate + H+ => 4-Carboxymuconolactone  (cytosol)

Subsystem: Aromatic Compounds Degradation, B Ketoadipate pathway